Fructose and mannose metabolism in an organism or community that the file does not name
Subsystem of bin3.fa_assembly.RAST.mdl (vicru93/Community-scale-metabolic-modelling-in-AD), a genome-scale metabolic model of an organism or community that the file does not name. It holds 3 reactions and 5 genes.
The model file names no subsystems; reactions are grouped by the subsystem or pathway that their identifiers have in BiGG, VMH, KEGG or MetaCyc, so a group may be only a fragment of its pathway.

reaction | equation | compartment | EC | gene rule | PMID
D-Mannose 6-phosphate 1,6-phosphomutase | D-mannose-6-phosphate <-> D-Mannose1-phosphate | cytosol | 5.4.2.8 | bin3.fa_assembly.RAST.CDS.1832_mRNA and bin3.fa_assembly.RAST.CDS.1832 | -
GTP:alpha-D-mannose-1-phosphate guanylyltransferase | GTP + D-Mannose1-phosphate -> PPi + GDP-mannose | cytosol | 2.7.7.13 | bin3.fa_assembly.RAST.CDS.749_mRNA and bin3.fa_assembly.RAST.CDS.749 and bin3.fa_assembly.RAST.CDS.700 | -
GDP:D-mannose-1-phosphate guanylyltransferase | GDP + D-Mannose1-phosphate -> Phosphate + GDP-mannose | cytosol | 2.7.7.22 | bin3.fa_assembly.RAST.CDS.749_mRNA and bin3.fa_assembly.RAST.CDS.749 and bin3.fa_assembly.RAST.CDS.700 | -